Ascorbate and aldarate metabolism in Clostridium hathewayi WAL 18680
Subsystem of AGORA2 Clostridium hathewayi WAL 18680, a genome-scale metabolic model of Clostridium hathewayi WAL 18680, version 2.01. It holds 7 reactions and 12 genes.

- 2-Dehydro-3-deoxy-L-pentonate => 2,5-Dioxopentanoate + H2O in the cytosol. 2-Dehydro-3-deoxy-L-arabinonate hydro-lyase (EC 4.2.1.43), encoded by WP_006778684.1 or HMPREF9473_RS03515 or HMPREF9473_RS03675.
- L-ascorbate-6-phosphate + H2O => 3-keto-L-gulonate-6-phosphate + H+ in the cytosol. L-ascorbate 6-phosphate lactonase (EC 3.1.1.-), encoded by HMPREF9473_RS22845.
- D-Galactarate => 5-Dehydro-4-deoxy-D-glucarate + H2O in the cytosol. galactarate dehydratase (EC 4.2.1.42), encoded by HMPREF9473_RS17095 or WP_006781437.1.
- 5-Dehydro-4-deoxy-D-glucarate + H+ => 2,5-Dioxopentanoate + CO2 + H2O in the cytosol. 5-Dehydro-4-deoxy-D-glucarate hydro-lyase (decarboxylating), irreversible, encoded by WP_034857855.1.
- D-glucarate(2-) => 5-Dehydro-4-deoxy-D-glucarate + H2O in the cytosol. glucarate dehydratase (EC 4.2.1.40), encoded by HMPREF9473_RS24295 or WP_034860121.1 or WP_006782882.1 or HMPREF9473_RS24300.
- D-glucarate(2-) => 2-Dehydro-3-deoxy-D-glucarate + H2O in the cytosol. D-glucarate hydro-lyase (EC 4.2.1.40), encoded by HMPREF9473_RS24295 or WP_034860121.1 or WP_006782882.1 or HMPREF9473_RS24300.
- L-gulono-1,4-lactone + H2O <=> L-gulonate + H+ in the cytosol. L-Gulono-1,4-lactone lactonohydrolase, encoded by WP_006778277.1.

Genes: WP_006778684.1, HMPREF9473_RS03515, HMPREF9473_RS03675, HMPREF9473_RS22845, WP_034857855.1, HMPREF9473_RS17095, WP_006781437.1, HMPREF9473_RS24295, WP_034860121.1, WP_006782882.1, HMPREF9473_RS24300, WP_006778277.1